KBase model GCF_000093165.1: Porphyrin and chlorophyll metabolism
Organism: Blattabacterium sp. (Periplaneta americana) str. BPLAN
17 reactions and 2 genes.
The model file names no subsystems; reactions are grouped by the subsystem or pathway that their identifiers have in BiGG, VMH, KEGG or MetaCyc, so a group may be only a fragment of its pathway.

- Nicotinate ribonucleotide + Dimethylbenzimidazole -> H+ + Niacin + alpha-Ribazole 5'-phosphate in the cytosol. Nicotinate-nucleotide:dimethylbenzimidazole phospho-D-ribosyltransferase (EC 2.4.2.21), no gene assigned.
- H2O + alpha-Ribazole 5'-phosphate -> Phosphate + alpha-Ribazole in the cytosol. alpha-ribazole 5-phosphate phosphatase (EC 3.1.3.73), no gene assigned.
- alpha-Ribazole + Adenosylcobinamide-GDP -> H+ + GMP + Calomide in the cytosol. Adenosylcobalamin 5'-phosphate synthase (EC 2.7.8.26), no gene assigned.
- ATP + H+ + Cobinamide -> Triphosphate + Adenosyl cobinamide in the cytosol. ATP:cobinamide Cobeta-adenosyltransferase (EC 2.5.1.17), no gene assigned.
- GTP + Adenosyl cobinamide -> GDP + H+ + Adenosyl cobinamide phosphate in the cytosol. rxn04413 (EC 2.7.1.156), no gene assigned.
- GTP + Adenosyl cobinamide phosphate -> PPi + H+ + Adenosylcobinamide-GDP in the cytosol. Adenosyl cobinamide phosphate guanyltransferase (EC 2.7.7.62), no gene assigned.
- 3 O2 + 2 ProtoporphyrinogenIX -> 6 H2O + 2 Protoporphyrin in the cytosol. Protoporphyrinogen-IX:oxygen oxidoreductase (EC 1.3.3.4), no gene assigned.
- Protoporphyrin + Fe2+ -> Heme + 2 H+ in the cytosol. protoheme ferro-lyase (protoporphyrin-forming) (EC 4.99.1.1), no gene assigned.
- NAD + Precorrin 2 -> NADH + 2 H+ + Sirohydrochlorin in the cytosol. S-Adenosyl-L-methionine:uroporphyrin-III C-methyltransferase (EC 1.3.1.76), no gene assigned.
- Sirohydrochlorin + Fe2+ -> 2 H+ + Siroheme in the cytosol. S-Adenosyl-L-methionine:uroporphyrin-III C-methyltransferase (EC 4.99.1.4), no gene assigned.
- H2O + 4 Porphobilinogen -> 4 NH3 + Hydroxymethylbilane in the cytosol. porphobilinogen:(4-[2-carboxyethyl]-3-[carboxymethyl]pyrrol-2-yl)methyltransferase (hydrolysing) (EC 2.5.1.61, 4.3.1.8), encoded by BPLAN_RS00340.
- Hydroxymethylbilane -> H2O + UroporphyrinogenIII in the cytosol. Hydroxymethylbilane hydro-lyase(cyclizing) (EC 4.2.1.75), no gene assigned.
- 4 H+ + UroporphyrinogenIII -> 4 CO2 + CoproporphyrinogenIII in the cytosol. Uroporphyrinogen-III carboxy-lyase (EC 4.1.1.37), no gene assigned.
- ATP + L-Glutamate + tRNA-Glu -> PPi + AMP + H+ + L-Glutamyl-tRNA-Glu in the cytosol. L-Glutamate:tRNA(Glu) ligase (AMP-forming) (EC 6.1.1.17, 6.1.1.24), encoded by BPLAN_RS01535.
- NADPH + H+ + L-Glutamyl-tRNA-Glu -> NADP + L-Glutamate1-semialdehyde + tRNA-Glu in the cytosol. L-glutamate-semialdehyde: NADP+ oxidoreductase(L-glutamyl-tRNA(Glu)-forming) (EC 1.2.1.70), no gene assigned.
- L-Glutamate1-semialdehyde -> 5-Aminolevulinate in the cytosol. (S)-4-Amino-5-oxopentanoate 4,5-aminomutase (EC 5.4.3.8), no gene assigned.
- 2 5-Aminolevulinate -> 2 H2O + H+ + Porphobilinogen in the cytosol. 5-aminolevulinate hydro-lyase (adding 5-aminolevulinate and cyclizing; porphobilinogen-forming) (EC 4.2.1.24), no gene assigned.